Metabolic pathways - Luteimonas fraxinea (part 2 of 7)
KEGG pathway lfx01100
Organism: Luteimonas fraxinea (Prokaryotes > Bacteria > other Gammaproteobacteria > Luteimonas)
Genes are placed on KEGG's reference pathway by orthology. The organism may not use every step.

Histidine biosynthesis, PRPP => histidine (module M00026, complete in this genome)
1) 5-Phospho-alpha-D-ribose 1-diphosphate <=> 1-(5-Phospho-D-ribosyl)-ATP. 1-(5-Phospho-D-ribosyl)-ATP + Diphosphate <=> ATP + 5-Phospho-alpha-D-ribose 1-diphosphate (R01071, EC 2.4.2.17). Catalysed by ATP phosphoribosyltransferase: hisG (LU699_15845).
2) 1-(5-Phospho-D-ribosyl)-ATP <=> Phosphoribosyl-AMP. 1-(5-Phospho-D-ribosyl)-ATP + H2O <=> Phosphoribosyl-AMP + Diphosphate (R04035, EC 3.6.1.31). Catalysed by phosphoribosyl-AMP cyclohydrolase / phosphoribosyl-ATP pyrophosphohydrolase: hisIE (LU699_15880).
3) Phosphoribosyl-AMP <=> 5-(5-Phospho-D-ribosylaminoformimino)-1-(5-phosphoribosyl)-imidazole-4-carboxamide. Phosphoribosyl-AMP + H2O <=> 5-(5-Phospho-D-ribosylaminoformimino)-1-(5-phosphoribosyl)-imidazole-4-carboxamide (R04037, EC 3.5.4.19). Catalysed by phosphoribosyl-AMP cyclohydrolase / phosphoribosyl-ATP pyrophosphohydrolase: hisIE.
4) 5-(5-Phospho-D-ribosylaminoformimino)-1-(5-phosphoribosyl)-imidazole-4-carboxamide <=> N-(5'-Phospho-D-1'-ribulosylformimino)-5-amino-1-(5''-phospho-D-ribosyl)-4-imidazolecarboxamide (R04640, EC 5.3.1.16). Catalysed by phosphoribosylformimino-5-aminoimidazole carboxamide ribotide isomerase: hisA (LU699_15870).
5) N-(5'-Phospho-D-1'-ribulosylformimino)-5-amino-1-(5''-phospho-D-ribosyl)-4-imidazolecarboxamide <=> D-erythro-1-(Imidazol-4-yl)glycerol 3-phosphate. N-(5'-Phospho-D-1'-ribulosylformimino)-5-amino-1-(5''-phospho-D-ribosyl)-4-imidazolecarboxamide + L-Glutamine <=> D-erythro-1-(Imidazol-4-yl)glycerol 3-phosphate + 1-(5'-Phosphoribosyl)-5-amino-4-imidazolecarboxamide + L-Glutamate (R04558, EC 4.3.2.10). Catalysed by imidazole glycerol-phosphate synthase subunit HisF: hisF (LU699_15875); imidazole glycerol-phosphate synthase subunit HisH: hisH (LU699_15865).
6) D-erythro-1-(Imidazol-4-yl)glycerol 3-phosphate <=> 3-(Imidazol-4-yl)-2-oxopropyl phosphate. D-erythro-1-(Imidazol-4-yl)glycerol 3-phosphate <=> 3-(Imidazol-4-yl)-2-oxopropyl phosphate + H2O (R03457, EC 4.2.1.19). Catalysed by imidazoleglycerol-phosphate dehydratase / histidinol-phosphatase: hisB (LU699_15860).
7) 3-(Imidazol-4-yl)-2-oxopropyl phosphate <=> L-Histidinol phosphate. L-Histidinol phosphate + 2-Oxoglutarate <=> 3-(Imidazol-4-yl)-2-oxopropyl phosphate + L-Glutamate (R03243, EC 2.6.1.9). Catalysed by histidinol-phosphate aminotransferase: hisC (LU699_15855).
8) L-Histidinol phosphate <=> L-Histidinol. L-Histidinol phosphate + H2O <=> L-Histidinol + Orthophosphate (R03013, EC 3.1.3.15). Catalysed by imidazoleglycerol-phosphate dehydratase / histidinol-phosphatase: hisB.
9) L-Histidinol <=> L-Histidinal. L-Histidinol + NAD+ <=> L-Histidinal + NADH + H+ (R03012, EC 1.1.1.23). Catalysed by histidinol dehydrogenase: hisD (LU699_15850).
10) L-Histidinal <=> L-Histidine. L-Histidinal + H2O + NAD+ <=> L-Histidine + NADH + H+ (R01163, EC 1.1.1.23). Catalysed by histidinol dehydrogenase: hisD.

Glycolysis (Embden-Meyerhof pathway), glucose => pyruvate (module M00001, complete in this genome)
1) alpha-D-Glucose <=> alpha-D-Glucose 6-phosphate. ATP + alpha-D-Glucose <=> ADP + alpha-D-Glucose 6-phosphate (R01786, EC 2.7.1.2). Catalysed by glucokinase: glk (LU699_01075).
2) alpha-D-Glucose 6-phosphate <=> D-Fructose 6-phosphate (R13199, EC 5.3.1.9). Catalysed by glucose-6-phosphate isomerase: pgi (LU699_14325).
3) D-Fructose 6-phosphate <=> D-Fructose 1,6-bisphosphate. ATP + D-Fructose 6-phosphate <=> ADP + D-Fructose 1,6-bisphosphate (R00756, EC 2.7.1.11). Catalysed by ATP-dependent phosphofructokinase / diphosphate-dependent phosphofructokinase: LU699_10175.
4) D-Fructose 1,6-bisphosphate <=> Glycerone phosphate + D-Glyceraldehyde 3-phosphate (R01068, EC 4.1.2.13). Catalysed by fructose-bisphosphate aldolase, class I: LU699_07545, LU699_12880.
5) Glycerone phosphate <=> D-Glyceraldehyde 3-phosphate. D-Glyceraldehyde 3-phosphate <=> Glycerone phosphate (R01015, EC 5.3.1.1). Catalysed by triosephosphate isomerase (TIM): tpiA (LU699_14545).
6) D-Glyceraldehyde 3-phosphate <=> 3-Phospho-D-glyceroyl phosphate. D-Glyceraldehyde 3-phosphate + Orthophosphate + NAD+ <=> 3-Phospho-D-glyceroyl phosphate + NADH + H+ (R01061, EC 1.2.1.12). Catalysed by glyceraldehyde 3-phosphate dehydrogenase (phosphorylating): gap (LU699_12845).
7) 3-Phospho-D-glyceroyl phosphate <=> 3-Phospho-D-glycerate. ATP + 3-Phospho-D-glycerate <=> ADP + 3-Phospho-D-glyceroyl phosphate (R01512, EC 2.7.2.3). Catalysed by phosphoglycerate kinase: LU699_12860.
8) 3-Phospho-D-glycerate <=> 2-Phospho-D-glycerate. 2-Phospho-D-glycerate <=> 3-Phospho-D-glycerate (R01518, EC 5.4.2.12). Catalysed by 2,3-bisphosphoglycerate-independent phosphoglycerate mutase: gpmI (LU699_09445).
9) 2-Phospho-D-glycerate <=> Phosphoenolpyruvate. 2-Phospho-D-glycerate <=> Phosphoenolpyruvate + H2O (R00658, EC 4.2.1.11). Catalysed by enolase 1/2/3: eno (LU699_14175).
10) Phosphoenolpyruvate <=> Pyruvate. ATP + Pyruvate <=> ADP + Phosphoenolpyruvate (R00200, EC 2.7.1.40). Catalysed by pyruvate kinase: pyk (LU699_12875).

Lysine biosynthesis, succinyl-DAP pathway, aspartate => lysine (module M00016, complete in this genome)
1) L-Aspartate <=> 4-Phospho-L-aspartate. ATP + L-Aspartate <=> ADP + 4-Phospho-L-aspartate (R00480, EC 2.7.2.4). Catalysed by bifunctional aspartokinase / homoserine dehydrogenase 1: thrA (LU699_10650); bifunctional diaminopimelate decarboxylase / aspartate kinase: LU699_02680.
2) 4-Phospho-L-aspartate <=> L-Aspartate 4-semialdehyde. L-Aspartate 4-semialdehyde + Orthophosphate + NADP+ <=> 4-Phospho-L-aspartate + NADPH + H+ (R02291, EC 1.2.1.11). Catalysed by aspartate-semialdehyde dehydrogenase: LU699_14470.
3) L-Aspartate 4-semialdehyde <=> (2S,4S)-4-Hydroxy-2,3,4,5-tetrahydrodipicolinate. L-Aspartate 4-semialdehyde + Pyruvate <=> (2S,4S)-4-Hydroxy-2,3,4,5-tetrahydrodipicolinate + H2O (R10147, EC 4.3.3.7). Catalysed by 4-hydroxy-tetrahydrodipicolinate synthase: dapA (LU699_14280).
4) (2S,4S)-4-Hydroxy-2,3,4,5-tetrahydrodipicolinate <=> 2,3,4,5-Tetrahydrodipicolinate. 2,3,4,5-Tetrahydrodipicolinate + NAD+ + H2O <=> (2S,4S)-4-Hydroxy-2,3,4,5-tetrahydrodipicolinate + NADH + H+ (R04198, EC 1.17.1.8). Catalysed by 4-hydroxy-tetrahydrodipicolinate reductase: dapB (LU699_17165). Alternatively: 2,3,4,5-Tetrahydrodipicolinate + NADP+ + H2O <=> (2S,4S)-4-Hydroxy-2,3,4,5-tetrahydrodipicolinate + NADPH + H+ (R04199, EC 1.17.1.8). Catalysed by 4-hydroxy-tetrahydrodipicolinate reductase: dapB.
5) 2,3,4,5-Tetrahydrodipicolinate <=> N-Succinyl-2-L-amino-6-oxoheptanedioate. Succinyl-CoA + 2,3,4,5-Tetrahydrodipicolinate + H2O <=> CoA + N-Succinyl-2-L-amino-6-oxoheptanedioate (R04365, EC 2.3.1.117). Catalysed by 2,3,4,5-tetrahydropyridine-2,6-dicarboxylate N-succinyltransferase: dapD (LU699_01580).
6) N-Succinyl-2-L-amino-6-oxoheptanedioate <=> N-Succinyl-LL-2,6-diaminoheptanedioate. N-Succinyl-LL-2,6-diaminoheptanedioate + 2-Oxoglutarate <=> N-Succinyl-2-L-amino-6-oxoheptanedioate + L-Glutamate (R04475, EC 2.6.1.17). Catalysed by acetylornithine/N-succinyldiaminopimelate aminotransferase: LU699_10215.
7) N-Succinyl-LL-2,6-diaminoheptanedioate <=> LL-2,6-Diaminoheptanedioate. N-Succinyl-LL-2,6-diaminoheptanedioate + H2O <=> Succinate + LL-2,6-Diaminoheptanedioate (R02734, EC 3.5.1.18). Catalysed by succinyl-diaminopimelate desuccinylase: dapE (LU699_01570).
8) LL-2,6-Diaminoheptanedioate <=> meso-2,6-Diaminoheptanedioate (R02735, EC 5.1.1.7). Catalysed by diaminopimelate epimerase: dapF (LU699_06060).
9) meso-2,6-Diaminoheptanedioate <=> L-Lysine. meso-2,6-Diaminoheptanedioate <=> L-Lysine + CO2 (R00451, EC 4.1.1.20). Catalysed by bifunctional diaminopimelate decarboxylase / aspartate kinase: LU699_02680.

Heme biosynthesis, plants and bacteria, glutamate => heme (module M00121, complete in this genome)
1) L-Glutamate <=> L-Glutamyl-tRNA(Glu). tRNA(Glu) + L-Glutamate + ATP <=> L-Glutamyl-tRNA(Glu) + Diphosphate + AMP (R05578, EC 6.1.1.17). Catalysed by glutamyl-tRNA synthetase: gltX (LU699_03430).
2) L-Glutamyl-tRNA(Glu) <=> (S)-4-Amino-5-oxopentanoate. L-Glutamyl-tRNA(Glu) + NADPH + H+ <=> (S)-4-Amino-5-oxopentanoate + tRNA(Glu) + NADP+ (R04109, EC 1.2.1.70). Catalysed by glutamyl-tRNA reductase: hemA (LU699_03900).
3) (S)-4-Amino-5-oxopentanoate <=> 5-Aminolevulinate. 5-Aminolevulinate <=> (S)-4-Amino-5-oxopentanoate (R02272, EC 5.4.3.8). Catalysed by glutamate-1-semialdehyde 2,1-aminomutase: hemL (LU699_10245).
4) 5-Aminolevulinate <=> Porphobilinogen. 2 5-Aminolevulinate <=> Porphobilinogen + 2 H2O (R00036, EC 4.2.1.24). Catalysed by porphobilinogen synthase: hemB (LU699_06490).
5) Porphobilinogen <=> Hydroxymethylbilane. 4 Porphobilinogen + H2O <=> Hydroxymethylbilane + 4 Ammonia (R00084, EC 2.5.1.61). Catalysed by hydroxymethylbilane synthase: hemC (LU699_11385).
6) Hydroxymethylbilane <=> Uroporphyrinogen III. Hydroxymethylbilane <=> Uroporphyrinogen III + H2O (R03165, EC 4.2.1.75). Catalysed by uroporphyrinogen-III synthase: LU699_07785.
7) Uroporphyrinogen III <=> Coproporphyrinogen III. Uroporphyrinogen III <=> Coproporphyrinogen III + 4 CO2 (R03197, EC 4.1.1.37). Catalysed by uroporphyrinogen decarboxylase: hemE (LU699_13630).
8) Coproporphyrinogen III <=> Protoporphyrinogen IX. Coproporphyrinogen III + Oxygen <=> Protoporphyrinogen IX + 2 CO2 + 2 H2O (R03220, EC 1.3.3.3). Catalysed by coproporphyrinogen III oxidase: hemF (LU699_06235).
9) Protoporphyrinogen IX <=> Protoporphyrin. Protoporphyrinogen IX + 3 Acceptor <=> Protoporphyrin + 3 Reduced acceptor (R12605, EC 1.3.99.-). Catalysed by protoporphyrinogen IX oxidase: LU699_02295, LU699_10410, LU699_14735.
10) Protoporphyrin <=> Heme. Protoporphyrin + Fe2+ <=> Heme + 2 H+ (R00310, EC 4.98.1.1). Catalysed by protoporphyrin/coproporphyrin ferrochelatase: hemH (LU699_09885).

Pimeloyl-ACP biosynthesis, BioC-BioH pathway, malonyl-ACP => pimeloyl-ACP (module M00572, complete in this genome)
1) Malonyl-[acyl-carrier protein] <=> Malonyl-[acp] methyl ester. S-Adenosyl-L-methionine + Malonyl-[acyl-carrier protein] <=> S-Adenosyl-L-homocysteine + Malonyl-[acp] methyl ester (R09543, EC 2.1.1.197). Catalysed by malonyl-CoA O-methyltransferase: bioC (LU699_09635).
2) Malonyl-[acp] methyl ester <=> 3-Ketoglutaryl-[acp] methyl ester. Malonyl-[acp] methyl ester + Malonyl-[acyl-carrier protein] <=> 3-Ketoglutaryl-[acp] methyl ester + CO2 + Acyl-carrier protein (R10115, EC 2.3.1.179, 2.3.1.41). Catalysed by 3-oxoacyl-[acyl-carrier-protein] synthase I: LU699_06395; 3-oxoacyl-[acyl-carrier-protein] synthase II: fabF.
3) 3-Ketoglutaryl-[acp] methyl ester <=> 3-Hydroxyglutaryl-[acp] methyl ester. 3-Ketoglutaryl-[acp] methyl ester + NADPH + H+ <=> 3-Hydroxyglutaryl-[acp] methyl ester + NADP+ (R10116, EC 1.1.1.100). Catalysed by 3-oxoacyl-[acyl-carrier protein] reductase: fabG, LU699_16010, LU699_17160.
4) 3-Hydroxyglutaryl-[acp] methyl ester <=> Enoylglutaryl-[acp] methyl ester. 3-Hydroxyglutaryl-[acp] methyl ester <=> Enoylglutaryl-[acp] methyl ester + H2O (R10117, EC 4.2.1.59). Catalysed by 3-hydroxyacyl-[acyl-carrier-protein] dehydratase: fabZ.
5) Enoylglutaryl-[acp] methyl ester <=> Glutaryl-[acp] methyl ester. Enoylglutaryl-[acp] methyl ester + NADPH + H+ <=> Glutaryl-[acp] methyl ester + NADP+ (R10118, EC 1.3.1.10). Catalysed by enoyl-[acyl-carrier protein] reductase I: fabI.
6) Glutaryl-[acp] methyl ester <=> 3-Ketopimeloyl-[acp] methyl ester. Glutaryl-[acp] methyl ester + Malonyl-[acyl-carrier protein] <=> 3-Ketopimeloyl-[acp] methyl ester + CO2 + Acyl-carrier protein (R10119, EC 2.3.1.179, 2.3.1.41). Catalysed by 3-oxoacyl-[acyl-carrier-protein] synthase I: LU699_06395; 3-oxoacyl-[acyl-carrier-protein] synthase II: fabF.
7) 3-Ketopimeloyl-[acp] methyl ester <=> 3-Hydroxypimeloyl-[acp] methyl ester. 3-Ketopimeloyl-[acp] methyl ester + NADPH + H+ <=> 3-Hydroxypimeloyl-[acp] methyl ester + NADP+ (R10120, EC 1.1.1.100). Catalysed by 3-oxoacyl-[acyl-carrier protein] reductase: fabG, LU699_16010, LU699_17160.
8) 3-Hydroxypimeloyl-[acp] methyl ester <=> Enoylpimeloyl-[acp] methyl ester. 3-Hydroxypimeloyl-[acp] methyl ester <=> Enoylpimeloyl-[acp] methyl ester + H2O (R10121, EC 4.2.1.59). Catalysed by 3-hydroxyacyl-[acyl-carrier-protein] dehydratase: fabZ.
9) Enoylpimeloyl-[acp] methyl ester <=> Pimeloyl-[acyl-carrier protein] methyl ester. Enoylpimeloyl-[acp] methyl ester + NADPH + H+ <=> Pimeloyl-[acyl-carrier protein] methyl ester + NADP+ (R10122, EC 1.3.1.10). Catalysed by enoyl-[acyl-carrier protein] reductase I: fabI.
10) Pimeloyl-[acyl-carrier protein] methyl ester <=> Pimeloyl-[acyl-carrier protein]. Pimeloyl-[acyl-carrier protein] methyl ester + H2O <=> Pimeloyl-[acyl-carrier protein] + Methanol (R09725, EC 3.1.1.85). Catalysed by pimeloyl-[acyl-carrier protein] methyl ester esterase: bioH (LU699_09630).

Riboflavin biosynthesis, plants and bacteria, GTP => riboflavin/FMN/FAD (module M00125, complete in this genome)
1) GTP <=> 2,5-Diamino-6-(5-phospho-D-ribosylamino)pyrimidin-4(3H)-one. GTP + 4 H2O <=> Formate + 2,5-Diamino-6-(5-phospho-D-ribosylamino)pyrimidin-4(3H)-one + 2 Orthophosphate (R00425, EC 3.5.4.25). Catalysed by 3,4-dihydroxy 2-butanone 4-phosphate synthase / GTP cyclohydrolase II: ribB (LU699_04820).
2) 2,5-Diamino-6-(5-phospho-D-ribosylamino)pyrimidin-4(3H)-one <=> 5-Amino-6-(5'-phosphoribosylamino)uracil. 2,5-Diamino-6-(5-phospho-D-ribosylamino)pyrimidin-4(3H)-one + H2O <=> 5-Amino-6-(5'-phosphoribosylamino)uracil + Ammonia (R03459, EC 3.5.4.26). Catalysed by diaminohydroxyphosphoribosylaminopyrimidine deaminase / 5-amino-6-(5-phosphoribosylamino)uracil reductase: ribD (LU699_04835).
3) 5-Amino-6-(5'-phosphoribosylamino)uracil <=> 5-Amino-6-(5'-phospho-D-ribitylamino)uracil. 5-Amino-6-(5'-phospho-D-ribitylamino)uracil + NADP+ <=> 5-Amino-6-(5'-phosphoribosylamino)uracil + NADPH + H+ (R03458, EC 1.1.1.193). Catalysed by diaminohydroxyphosphoribosylaminopyrimidine deaminase / 5-amino-6-(5-phosphoribosylamino)uracil reductase: ribD.
4) 5-Amino-6-(5'-phospho-D-ribitylamino)uracil <=> 5-Amino-6-(1-D-ribitylamino)uracil. 5-Amino-6-(5'-phospho-D-ribitylamino)uracil + H2O <=> 5-Amino-6-(1-D-ribitylamino)uracil + Orthophosphate (R07280, EC 3.1.3.104). Catalysed by FMN hydrolase / 5-amino-6-(5-phospho-D-ribitylamino)uracil phosphatase: LU699_05515.
5) New starting compound: D-Ribulose 5-phosphate <=> L-3,4-Dihydroxybutan-2-one 4-phosphate. D-Ribulose 5-phosphate <=> L-3,4-Dihydroxybutan-2-one 4-phosphate + Formate (R07281, EC 4.1.99.12). Catalysed by 3,4-dihydroxy 2-butanone 4-phosphate synthase / GTP cyclohydrolase II: ribB.
6) 5-Amino-6-(1-D-ribitylamino)uracil + L-3,4-Dihydroxybutan-2-one 4-phosphate <=> 6,7-Dimethyl-8-(D-ribityl)lumazine. 5-Amino-6-(1-D-ribitylamino)uracil + L-3,4-Dihydroxybutan-2-one 4-phosphate <=> 6,7-Dimethyl-8-(D-ribityl)lumazine + 2 H2O + Orthophosphate (R04457, EC 2.5.1.78). Catalysed by 6,7-dimethyl-8-ribityllumazine synthase: ribH (LU699_04815).
7) 6,7-Dimethyl-8-(D-ribityl)lumazine <=> Riboflavin. 2 6,7-Dimethyl-8-(D-ribityl)lumazine <=> Riboflavin + 5-Amino-6-(1-D-ribitylamino)uracil (R00066, EC 2.5.1.9). Catalysed by riboflavin synthase: LU699_04825.
8) Riboflavin <=> FMN. ATP + Riboflavin <=> ADP + FMN (R00549, EC 2.7.1.26). Catalysed by riboflavin kinase / FMN adenylyltransferase: LU699_14895.
9) FMN <=> FAD. ATP + FMN <=> Diphosphate + FAD (R00161, EC 2.7.7.2). Catalysed by riboflavin kinase / FMN adenylyltransferase: LU699_14895.

Methionine salvage pathway (module M00034, complete in this genome)
1) L-Methionine <=> S-Adenosyl-L-methionine. Orthophosphate + Diphosphate + S-Adenosyl-L-methionine <=> ATP + L-Methionine + H2O (R00177, EC 2.5.1.6). Catalysed by S-adenosylmethionine synthetase: metK (LU699_13330).
2) S-Adenosyl-L-methionine <=> S-Adenosylmethioninamine. S-Adenosyl-L-methionine + H+ <=> S-Adenosylmethioninamine + CO2 (R00178, EC 4.1.1.50). Catalysed by S-adenosylmethionine decarboxylase: speD (LU699_11830).
3) S-Adenosylmethioninamine <=> 5'-Methylthioadenosine. S-Adenosylmethioninamine + Putrescine <=> 5'-Methylthioadenosine + Spermidine (R01920, EC 2.5.1.16). Catalysed by spermidine synthase: LU699_00825, speE (LU699_08295).
4) 5'-Methylthioadenosine <=> 5-Methylthio-D-ribose. Reaction R01401. No gene is listed for this step.
5) 5-Methylthio-D-ribose <=> S-Methyl-5-thio-D-ribose 1-phosphate. Reaction R04143. No gene is listed for this step.
- Alternative to steps 4-5: 5'-Methylthioadenosine <=> S-Methyl-5-thio-D-ribose 1-phosphate. 5'-Methylthioadenosine + Orthophosphate <=> Adenine + S-Methyl-5-thio-D-ribose 1-phosphate (R01402, EC 2.4.2.28). Catalysed by purine-nucleoside/S-methyl-5'-thioadenosine phosphorylase / adenosine deaminase: pgeF (LU699_12380).
6) S-Methyl-5-thio-D-ribose 1-phosphate <=> S-Methyl-5-thio-D-ribulose 1-phosphate (R04420, EC 5.3.1.23). Catalysed by methylthioribose-1-phosphate isomerase: mtnA (LU699_01035).
7) S-Methyl-5-thio-D-ribulose 1-phosphate <=> 2,3-Diketo-5-methylthiopentyl-1-phosphate. S-Methyl-5-thio-D-ribulose 1-phosphate <=> 2,3-Diketo-5-methylthiopentyl-1-phosphate + H2O (R07392, EC 4.2.1.109). Catalysed by methylthioribulose-1-phosphate dehydratase: LU699_16400.
8) 2,3-Diketo-5-methylthiopentyl-1-phosphate <=> 2-Hydroxy-3-keto-5-methylthiopentenyl-1-phosphate. Reaction R07393. No gene is listed for this step.
9) 2-Hydroxy-3-keto-5-methylthiopentenyl-1-phosphate <=> 1,2-Dihydroxy-5-(methylthio)pent-1-en-3-one. Reaction R07394. No gene is listed for this step.
- Alternative to steps 8-9: 2,3-Diketo-5-methylthiopentyl-1-phosphate <=> 1,2-Dihydroxy-5-(methylthio)pent-1-en-3-one. 2,3-Diketo-5-methylthiopentyl-1-phosphate + H2O <=> 1,2-Dihydroxy-5-(methylthio)pent-1-en-3-one + Orthophosphate (R07395, EC 3.1.3.77). Catalysed by enolase-phosphatase E1: mtnC (LU699_16380).
10) 1,2-Dihydroxy-5-(methylthio)pent-1-en-3-one <=> 4-Methylthio-2-oxobutanoic acid. 1,2-Dihydroxy-5-(methylthio)pent-1-en-3-one + Oxygen <=> 4-Methylthio-2-oxobutanoic acid + Formate (R07364, EC 1.13.11.54). Catalysed by 1,2-dihydroxy-3-keto-5-methylthiopentene dioxygenase: LU699_16395.
11) 4-Methylthio-2-oxobutanoic acid <=> L-Methionine. 4-Methylthio-2-oxobutanoic acid + L-Glutamate <=> L-Methionine + 2-Oxoglutarate (R07396, EC 2.6.1.57). Catalysed by aromatic-amino-acid transaminase: LU699_08975.

Leucine degradation, leucine => acetoacetate + acetyl-CoA (module M00036, complete in this genome)
1) L-Leucine <=> 4-Methyl-2-oxopentanoate. L-Leucine + 2-Oxoglutarate <=> 4-Methyl-2-oxopentanoate + L-Glutamate (R01090, EC 2.6.1.42). Catalysed by branched-chain amino acid aminotransferase: LU699_10605, LU699_17775.
2) 4-Methyl-2-oxopentanoate + Enzyme N6-(lipoyl)lysine => [Dihydrolipoyllysine-residue (2-methylpropanoyl)transferase] S-(3-methylbutanoyl)dihydrolipoyllysine. 4-Methyl-2-oxopentanoate + Thiamin diphosphate <=> 3-Methyl-1-hydroxybutyl-ThPP + CO2 (R07601, EC 1.2.4.4). Catalysed by 2-oxoisovalerate dehydrogenase E1 component subunit alpha: LU699_17755; 2-oxoisovalerate dehydrogenase E1 component subunit beta: LU699_17760; 2-oxoisovalerate dehydrogenase E1 component: LU699_16265. Then: 3-Methyl-1-hydroxybutyl-ThPP + Enzyme N6-(lipoyl)lysine <=> [Dihydrolipoyllysine-residue (2-methylpropanoyl)transferase] S-(3-methylbutanoyl)dihydrolipoyllysine + Thiamin diphosphate (R07602, EC 1.2.4.4). Catalysed by 2-oxoisovalerate dehydrogenase E1 component subunit alpha: LU699_17755; 2-oxoisovalerate dehydrogenase E1 component subunit beta: LU699_17760; 2-oxoisovalerate dehydrogenase E1 component: LU699_16265.
3) [Dihydrolipoyllysine-residue (2-methylpropanoyl)transferase] S-(3-methylbutanoyl)dihydrolipoyllysine <=> 3-Methylbutanoyl-CoA + Enzyme N6-(dihydrolipoyl)lysine. 3-Methylbutanoyl-CoA + Enzyme N6-(dihydrolipoyl)lysine <=> CoA + [Dihydrolipoyllysine-residue (2-methylpropanoyl)transferase] S-(3-methylbutanoyl)dihydrolipoyllysine (R04097, EC 2.3.1.168). Catalysed by 2-oxoisovalerate dehydrogenase E2 component (dihydrolipoyl transacylase): LU699_17765.
4) Enzyme N6-(dihydrolipoyl)lysine <=> Enzyme N6-(lipoyl)lysine. Reaction R07618 (lpdA), as in step 6 of module M00009.
5) From the product of step 3: 3-Methylbutanoyl-CoA <=> 3-Methylcrotonyl-CoA. 3-Methylbutanoyl-CoA + FAD <=> 3-Methylcrotonyl-CoA + FADH2 (R04095, EC 1.3.8.4). Catalysed by isovaleryl-CoA dehydrogenase: LU699_17800.
6) 3-Methylcrotonyl-CoA <=> 3-Methylglutaconyl-CoA. ATP + 3-Methylcrotonyl-CoA + HCO3- <=> ADP + Orthophosphate + 3-Methylglutaconyl-CoA (R04138, EC 6.4.1.4). Catalysed by 3-methylcrotonyl-CoA carboxylase alpha subunit: LU699_17785; 3-methylcrotonyl-CoA carboxylase beta subunit: LU699_17795.
7) 3-Methylglutaconyl-CoA <=> (S)-3-Hydroxy-3-methylglutaryl-CoA. (S)-3-Hydroxy-3-methylglutaryl-CoA <=> 3-Methylglutaconyl-CoA + H2O (R02085, EC 4.2.1.18). Catalysed by methylglutaconyl-CoA hydratase: LU699_17790.
8) (S)-3-Hydroxy-3-methylglutaryl-CoA <=> Acetoacetate. (S)-3-Hydroxy-3-methylglutaryl-CoA <=> Acetyl-CoA + Acetoacetate (R01360, EC 4.1.3.4). Catalysed by hydroxymethylglutaryl-CoA lyase: LU699_17780.

Deoxyribonucleotide biosynthesis, ADP/GDP/CDP/UDP => dATP/dGTP/dCTP/dUTP (module M00053, complete in this genome)
1) ADP <=> dADP. dADP + Thioredoxin disulfide + H2O <=> Thioredoxin + ADP (R02017, EC 1.17.4.1). Catalysed by ribonucleoside-diphosphate reductase alpha chain: LU699_05485, LU699_07490; ribonucleoside-diphosphate reductase beta chain: LU699_07495.
2) dADP <=> dATP. ATP + dADP <=> ADP + dATP (R01137, EC 2.7.4.6). Catalysed by nucleoside-diphosphate kinase: ndk (LU699_17345).
3) New starting compound: GDP <=> dGDP. dGDP + Thioredoxin disulfide + H2O <=> GDP + Thioredoxin (R02019, EC 1.17.4.1). Catalysed by ribonucleoside-diphosphate reductase alpha chain: LU699_05485, LU699_07490; ribonucleoside-diphosphate reductase beta chain: LU699_07495.
4) dGDP <=> dGTP. ATP + dGDP <=> ADP + dGTP (R01857, EC 2.7.4.6). Catalysed by nucleoside-diphosphate kinase: ndk.
5) New starting compound: CDP <=> dCDP. dCDP + Thioredoxin disulfide + H2O <=> Thioredoxin + CDP (R02024, EC 1.17.4.1). Catalysed by ribonucleoside-diphosphate reductase alpha chain: LU699_05485, LU699_07490; ribonucleoside-diphosphate reductase beta chain: LU699_07495.
6) dCDP <=> dCTP. ATP + dCDP <=> ADP + dCTP (R02326, EC 2.7.4.6). Catalysed by nucleoside-diphosphate kinase: ndk.
7) New starting compound: UDP <=> dUDP. dUDP + Thioredoxin disulfide + H2O <=> Thioredoxin + UDP (R02018, EC 1.17.4.1). Catalysed by ribonucleoside-diphosphate reductase alpha chain: LU699_05485, LU699_07490; ribonucleoside-diphosphate reductase beta chain: LU699_07495.
8) dUDP <=> dUTP. ATP + dUDP <=> ADP + dUTP (R02331, EC 2.7.4.6). Catalysed by nucleoside-diphosphate kinase: ndk.

Arginine biosynthesis, glutamate => acetylcitrulline => arginine (module M00845, complete in this genome)
1) L-Glutamate <=> N-Acetyl-L-glutamate. Acetyl-CoA + L-Glutamate <=> CoA + N-Acetyl-L-glutamate (R00259, EC 2.3.1.1). Catalysed by bifunctional N-acetylglutamate synthase/kinase: LU699_15745.
2) N-Acetyl-L-glutamate <=> N-Acetyl-L-glutamate 5-phosphate. ATP + N-Acetyl-L-glutamate <=> ADP + N-Acetyl-L-glutamate 5-phosphate (R02649, EC 2.7.2.8). Catalysed by bifunctional N-acetylglutamate synthase/kinase: LU699_15745.
3) N-Acetyl-L-glutamate 5-phosphate <=> N-Acetyl-L-glutamate 5-semialdehyde. N-Acetyl-L-glutamate 5-semialdehyde + Orthophosphate + NADP+ <=> N-Acetyl-L-glutamate 5-phosphate + NADPH + H+ (R03443, EC 1.2.1.38). Catalysed by N-acetyl-gamma-glutamyl-phosphate reductase: argC (LU699_15755).
4) N-Acetyl-L-glutamate 5-semialdehyde <=> N-Acetylornithine. N-Acetylornithine + 2-Oxoglutarate <=> N-Acetyl-L-glutamate 5-semialdehyde + L-Glutamate (R02283, EC 2.6.1.11). Catalysed by acetylornithine/N-succinyldiaminopimelate aminotransferase: LU699_10215.
5) N-Acetylornithine + Carbamoyl phosphate <=> N-Acetyl-L-citrulline. Carbamoyl phosphate + N-Acetylornithine <=> Orthophosphate + N-Acetyl-L-citrulline (R07245, EC 2.1.3.9). Catalysed by N-acetylornithine carbamoyltransferase: LU699_15730.
6) N-Acetyl-L-citrulline <=> L-Citrulline. N-Acetyl-L-citrulline + H2O <=> Acetate + L-Citrulline (R09107, EC 3.5.1.16). Catalysed by acetylornithine deacetylase: LU699_15740, argE (LU699_17830).
7) L-Citrulline + L-Aspartate <=> N-(L-Arginino)succinate. ATP + L-Citrulline + L-Aspartate <=> AMP + Diphosphate + N-(L-Arginino)succinate (R01954, EC 6.3.4.5). Catalysed by argininosuccinate synthase: LU699_15735.
8) N-(L-Arginino)succinate <=> L-Arginine + Fumarate. N-(L-Arginino)succinate <=> Fumarate + L-Arginine (R01086, EC 4.3.2.1). Catalysed by argininosuccinate lyase: argH (LU699_15760).

PreQ1 biosynthesis, GTP => 7-Aminomethyl-7-deazaguanine (module M00988, complete in this genome)
1) GTP <=> Formamidopyrimidine nucleoside triphosphate. Reaction R00428 (folE, folE2), as in step 1 of module M00126.
2) Formamidopyrimidine nucleoside triphosphate <=> 2,5-Diaminopyrimidine nucleoside triphosphate. Reaction R05046 (folE, folE2), as in step 2 of module M00126.
3) 2,5-Diaminopyrimidine nucleoside triphosphate <=> 2,5-Diamino-6-(5'-triphosphoryl-3',4'-trihydroxy-2'-oxopentyl)-amino-4-oxopyrimidine. Reaction R05048 (folE, folE2), as in step 3 of module M00126.
4) 2,5-Diamino-6-(5'-triphosphoryl-3',4'-trihydroxy-2'-oxopentyl)-amino-4-oxopyrimidine <=> 7,8-Dihydroneopterin 3'-triphosphate. Reaction R04639 (folE, folE2), as in step 4 of module M00126.
5) 7,8-Dihydroneopterin 3'-triphosphate <=> 6-Carboxy-5,6,7,8-tetrahydropterin. 7,8-Dihydroneopterin 3'-triphosphate + H2O <=> 6-Carboxy-5,6,7,8-tetrahydropterin + Acetaldehyde + Triphosphate (R09959, EC 4.1.2.50). Catalysed by 6-pyruvoyltetrahydropterin/6-carboxytetrahydropterin synthase: queD (LU699_06140).
6) 6-Carboxy-5,6,7,8-tetrahydropterin <=> 7-Carboxy-7-carbaguanine. 6-Carboxy-5,6,7,8-tetrahydropterin <=> 7-Carboxy-7-carbaguanine + Ammonia (R10002, EC 4.3.99.3). Catalysed by 7-carboxy-7-deazaguanine synthase: queE (LU699_12590).
7) 7-Carboxy-7-carbaguanine <=> 7-Cyano-7-carbaguanine. 2 ATP + Ammonia + 7-Carboxy-7-carbaguanine <=> 2 AMP + 2 Diphosphate + 7-Cyano-7-carbaguanine (R09978, EC 6.3.4.20). Catalysed by 7-cyano-7-deazaguanine synthase: queC (LU699_12595).
8) 7-Cyano-7-carbaguanine <=> 7-Aminomethyl-7-carbaguanine. 7-Aminomethyl-7-carbaguanine + 2 NADP+ <=> 7-Cyano-7-carbaguanine + 2 NADPH + 2 H+ (R07605, EC 1.7.1.13). Catalysed by 7-cyano-7-deazaguanine reductase: queF (LU699_09100).

Methylcitrate cycle (module M00982, complete in this genome)
1) Oxaloacetate + Propanoyl-CoA <=> 2-Methylcitrate. 2-Methylcitrate + CoA <=> Propanoyl-CoA + Oxaloacetate + H2O (R00931, EC 2.3.3.5). Catalysed by 2-methylcitrate synthase: prpC.
2) 2-Methylcitrate <=> 2-Methyl-trans-aconitate. 2-Methylcitrate <=> 2-Methyl-trans-aconitate + H2O (R11263, EC 4.2.1.117). Catalysed by 2-methylcitrate dehydratase (2-methyl-trans-aconitate forming): acnD (LU699_03565).
3) 2-Methyl-trans-aconitate <=> (Z)-But-2-ene-1,2,3-tricarboxylate (R11264, EC 5.3.3.-). Catalysed by 2-methylaconitate isomerase: prpF (LU699_03555).
4) (Z)-But-2-ene-1,2,3-tricarboxylate <=> (2S,3R)-3-Hydroxybutane-1,2,3-tricarboxylate. (2S,3R)-3-Hydroxybutane-1,2,3-tricarboxylate <=> (Z)-But-2-ene-1,2,3-tricarboxylate + H2O (R04425, EC 4.2.1.99). Catalysed by aconitate hydratase 2 / 2-methylisocitrate dehydratase: acnB; aconitate hydratase A / 2-methylisocitrate dehydratase: acnA.
5) (2S,3R)-3-Hydroxybutane-1,2,3-tricarboxylate <=> Succinate. (2S,3R)-3-Hydroxybutane-1,2,3-tricarboxylate <=> Pyruvate + Succinate (R00409, EC 4.1.3.30). Catalysed by isocitrate/methylisocitrate lyase: aceA (LU699_08330); methylisocitrate lyase: prpB (LU699_03575).
6) Succinate <=> Fumarate. Reaction R02164 (sdhA, LU699_16300, sdhC, sdhD), as in step 8 of module M00009.
7) Fumarate <=> (S)-Malate. Reaction R01082 (LU699_16180, LU699_00940), as in step 9 of module M00009.
8) (S)-Malate <=> Oxaloacetate. Reaction R00342 (LU699_03590), as in step 10 of module M00009.

Shikimate pathway, phosphoenolpyruvate + erythrose-4P => chorismate (module M00022, complete in this genome)
1) Phosphoenolpyruvate + D-Erythrose 4-phosphate <=> 2-Dehydro-3-deoxy-D-arabino-heptonate 7-phosphate. Phosphoenolpyruvate + D-Erythrose 4-phosphate + H2O <=> 2-Dehydro-3-deoxy-D-arabino-heptonate 7-phosphate + Orthophosphate (R01826, EC 2.5.1.54). Catalysed by 3-deoxy-7-phosphoheptulonate synthase: LU699_03630, LU699_05080.
2) 2-Dehydro-3-deoxy-D-arabino-heptonate 7-phosphate <=> 3-Dehydroquinate. 2-Dehydro-3-deoxy-D-arabino-heptonate 7-phosphate <=> 3-Dehydroquinate + Orthophosphate (R03083, EC 4.2.3.4). Catalysed by 3-dehydroquinate synthase: aroB (LU699_13640).
3) 3-Dehydroquinate <=> 3-Dehydroshikimate. 3-Dehydroquinate <=> 3-Dehydroshikimate + H2O (R03084, EC 4.2.1.10). Catalysed by 3-dehydroquinate dehydratase II: aroQ (LU699_05120).
4) 3-Dehydroshikimate <=> Shikimate. Shikimate + NADP+ <=> 3-Dehydroshikimate + NADPH + H+ (R02413, EC 1.1.1.25). Catalysed by shikimate dehydrogenase: aroE (LU699_06500).
5) Shikimate <=> Shikimate 3-phosphate. ATP + Shikimate <=> ADP + Shikimate 3-phosphate (R02412, EC 2.7.1.71). Catalysed by shikimate kinase: LU699_13645.
6) Shikimate 3-phosphate <=> 5-O-(1-Carboxyvinyl)-3-phosphoshikimate. Phosphoenolpyruvate + Shikimate 3-phosphate <=> Orthophosphate + 5-O-(1-Carboxyvinyl)-3-phosphoshikimate (R03460, EC 2.5.1.19). Catalysed by 3-phosphoshikimate 1-carboxyvinyltransferase: aroA (LU699_17050).
7) 5-O-(1-Carboxyvinyl)-3-phosphoshikimate <=> Chorismate. 5-O-(1-Carboxyvinyl)-3-phosphoshikimate <=> Chorismate + Orthophosphate (R01714, EC 4.2.3.5). Catalysed by chorismate synthase: aroC (LU699_14460).

UDP-MurNAc biosynthesis, Fru-6P => UDP-MurNAc (module M00995, complete in this genome)
1) D-Fructose 6-phosphate <=> D-Glucosamine 6-phosphate. L-Glutamine + D-Fructose 6-phosphate <=> L-Glutamate + D-Glucosamine 6-phosphate (R00768, EC 2.6.1.16). Catalysed by glutamine---fructose-6-phosphate transaminase (isomerizing): glmS (LU699_09590), glmS (LU699_11325).
2) D-Glucosamine 6-phosphate <=> alpha-D-Glucosamine 1-phosphate. alpha-D-Glucosamine 1-phosphate <=> D-Glucosamine 6-phosphate (R02060, EC 5.4.2.10). Catalysed by phosphoglucosamine mutase: glmM (LU699_14510).
3) alpha-D-Glucosamine 1-phosphate <=> N-Acetyl-alpha-D-glucosamine 1-phosphate. Acetyl-CoA + alpha-D-Glucosamine 1-phosphate <=> CoA + N-Acetyl-alpha-D-glucosamine 1-phosphate (R05332, EC 2.3.1.157). Catalysed by bifunctional UDP-N-acetylglucosamine pyrophosphorylase / glucosamine-1-phosphate N-acetyltransferase: glmU (LU699_11280).
4) N-Acetyl-alpha-D-glucosamine 1-phosphate <=> UDP-N-acetyl-alpha-D-glucosamine. UTP + N-Acetyl-alpha-D-glucosamine 1-phosphate <=> Diphosphate + UDP-N-acetyl-alpha-D-glucosamine (R00416, EC 2.7.7.23). Catalysed by bifunctional UDP-N-acetylglucosamine pyrophosphorylase / glucosamine-1-phosphate N-acetyltransferase: glmU.
